Metabolic pathways - Cronobacter sakazakii ATCC 29544 (part 6 of 9)
KEGG pathway csj01100
Organism: Cronobacter sakazakii ATCC 29544 (Prokaryotes > Bacteria > Enterobacteria > Cronobacter)
Genes are placed on KEGG's reference pathway by orthology. The organism may not use every step.

Further reactions:
  2-Oxoadipate <=> (R)-2-Hydroxyglutarate. 2-Oxoadipate + Oxygen <=> (R)-2-Hydroxyglutarate + CO2 (R13011, EC 1.13.11.93). Catalysed by 2-oxoadipate dioxygenase/decarboxylase: CSK29544_02975.
  (R)-2-Hydroxyglutarate <=> 2-Oxoglutarate (R13036, EC 1.1.-.-). Catalysed by (R)-2-hydroxyglutarate dehydrogenase: CSK29544_03389.
  Hydroxypyruvate <=> D-Glycerate. D-Glycerate + NAD+ <=> Hydroxypyruvate + NADH + H+ (R01388, EC 1.1.1.81). Catalysed by glyoxylate/hydroxypyruvate/2-ketogluconate reductase: CSK29544_01096; glyoxylate/hydroxypyruvate reductase: CSK29544_03653.
  D-Glycerate <=> 2-Phospho-D-glycerate. D-Glycerate + ATP <=> 2-Phospho-D-glycerate + ADP (R08572, EC 2.7.1.165). Catalysed by glycerate 2-kinase: CSK29544_04074.
  2-Phosphoglycolate <=> Glycolate. 2-Phosphoglycolate + H2O <=> Glycolate + Orthophosphate (R01334, EC 3.1.3.18). Catalysed by phosphoglycolate phosphatase: CSK29544_01243.
  Hydroxypyruvate <=> D-Glycerate. D-Glycerate + NADP+ <=> Hydroxypyruvate + NADPH + H+ (R01392, EC 1.1.1.79, 1.1.1.81). Catalysed by glyoxylate/hydroxypyruvate/2-ketogluconate reductase: CSK29544_01096; glyoxylate/hydroxypyruvate reductase: CSK29544_03653.
  Uridine <=> alpha-D-Ribose 1-phosphate. Uridine + Orthophosphate <=> Uracil + alpha-D-Ribose 1-phosphate (R01876, EC 2.4.2.2, 2.4.2.3). Catalysed by uridine phosphorylase: CSK29544_00690; purine/pyrimidine-nucleoside phosphorylase: CSK29544_04185.
  D-Xylulose <=> D-Xylulose 5-phosphate. ATP + D-Xylulose <=> ADP + D-Xylulose 5-phosphate (R01639, EC 2.7.1.17). Catalysed by xylulokinase: CSK29544_01085.
  Cob(II)yrinate a,c diamide <=> Adenosyl cobyrinate a,c diamide. 2 ATP + 2 Cob(II)yrinate a,c diamide + [Reduced NADPH---hemoprotein reductase] <=> 2 Triphosphate + 2 Adenosyl cobyrinate a,c diamide + [Oxidized NADPH---hemoprotein reductase] (R12184, EC 2.5.1.17). Catalysed by cob(I)alamin adenosyltransferase: CSK29544_02865.
  5-Carboxy-2-pentenoyl-CoA <=> (3S)-3-Hydroxyadipyl-CoA. 5-Carboxy-2-pentenoyl-CoA + H2O <=> (3S)-3-Hydroxyadipyl-CoA (R06942, EC 4.2.1.17). Catalysed by 3-hydroxyacyl-CoA dehydrogenase / enoyl-CoA hydratase / 3-hydroxybutyryl-CoA epimerase: CSK29544_02191; 3-hydroxyacyl-CoA dehydrogenase / enoyl-CoA hydratase / 3-hydroxybutyryl-CoA epimerase / enoyl-CoA isomerase: CSK29544_00675.
  (3S)-3-Hydroxyadipyl-CoA <=> 3-Oxoadipyl-CoA. (3S)-3-Hydroxyadipyl-CoA + NAD+ <=> 3-Oxoadipyl-CoA + NADH + H+ (R06941, EC 1.1.1.35). Catalysed by 3-hydroxyacyl-CoA dehydrogenase / enoyl-CoA hydratase / 3-hydroxybutyryl-CoA epimerase: CSK29544_02191; 3-hydroxyacyl-CoA dehydrogenase / enoyl-CoA hydratase / 3-hydroxybutyryl-CoA epimerase / enoyl-CoA isomerase: CSK29544_00675.
  3-Oxoadipyl-CoA <=> Succinyl-CoA. Succinyl-CoA + Acetyl-CoA <=> CoA + 3-Oxoadipyl-CoA (R00829, EC 2.3.1.16). Catalysed by acetyl-CoA acyltransferase: CSK29544_00676, CSK29544_02190.
  Coproporphyrin III <=> Fe-coproporphyrin III. Fe-coproporphyrin III + 2 H+ <=> Coproporphyrin III + Fe2+ (R11329, EC 4.99.1.9). Catalysed by protoporphyrin/coproporphyrin ferrochelatase: CSK29544_04073.
  L-Leucine <=> 4-Methyl-2-oxopentanoate. L-Leucine + 2-Oxoglutarate <=> 4-Methyl-2-oxopentanoate + L-Glutamate (R01090, EC 2.6.1.42). Catalysed by branched-chain amino acid aminotransferase: CSK29544_00743.
  Oxaloacetate <=> L-Aspartate. L-Aspartate + 2-Oxoglutarate <=> Oxaloacetate + L-Glutamate (R00355, EC 2.6.1.1). Catalysed by aspartate aminotransferase: CSK29544_03722.
  Pyruvate <=> L-Alanine. L-Alanine + 2-Oxoglutarate <=> Pyruvate + L-Glutamate (R00258, EC 2.6.1.2). Catalysed by alanine-synthesizing transaminase: CSK29544_02237.
  N-Acetyl-L-citrulline <=> L-Citrulline. N-Acetyl-L-citrulline + H2O <=> Acetate + L-Citrulline (R09107, EC 3.5.1.16). Catalysed by acetylornithine deacetylase: CSK29544_00761.
  Anthraniloyl-CoA <=> 2-Methylquinolin-4-ol. Anthraniloyl-CoA + 2 Malonyl-CoA <=> 2-Methylquinolin-4-ol + 3 CO2 + 3 CoA (R12049, EC 2.3.1.-). Catalysed by acyl carrier protein: CSK29544_03599.
  Indoleglycerol phosphate <=> Indole. Indoleglycerol phosphate <=> Indole + D-Glyceraldehyde 3-phosphate (R02340, EC 4.2.1.20). Catalysed by tryptophan synthase alpha chain: CSK29544_02857; tryptophan synthase beta chain: CSK29544_02858.
  Acetate <=> Acetyl-CoA. ATP + Acetate + CoA <=> AMP + Diphosphate + Acetyl-CoA (R00235, EC 6.2.1.1). Catalysed by acetyl-CoA synthetase: CSK29544_01404.
  CO2 <=> Formate. CO2 + Hydrogen <=> Formate (R12754, EC 1.17.98.5). Catalysed by formate dehydrogenase (hydrogenase) / hydrogen-dependent carbon dioxide reductase: CSK29544_03345, CSK29544_03346, CSK29544_03349.
  5,10-Methylenetetrahydrofolate <=> 5-Methyltetrahydrofolate. 5-Methyltetrahydrofolate + NAD+ <=> 5,10-Methylenetetrahydrofolate + NADH + H+ (R07168, EC 1.5.1.54). Catalysed by methylenetetrahydrofolate reductase (NADH): CSK29544_00769.
  Thiamin monophosphate <=> Thiamine. Thiamin monophosphate + H2O <=> Thiamine + Orthophosphate (R02135, EC 3.1.3.100). Catalysed by ribosome biogenesis GTPase / thiamine phosphate phosphatase: CSK29544_01445.
  5-Hydroxyisourate <=> 5-Hydroxy-2-oxo-4-ureido-2,5-dihydro-1H-imidazole-5-carboxylate. 5-Hydroxyisourate + H2O <=> 5-Hydroxy-2-oxo-4-ureido-2,5-dihydro-1H-imidazole-5-carboxylate (R06601, EC 3.5.2.17). Catalysed by 5-hydroxyisourate hydrolase: CSK29544_01056.
  L-Threonine <=> 2-Oxobutanoate. L-Threonine <=> 2-Oxobutanoate + Ammonia (R00996, EC 4.3.1.19). Catalysed by threonine dehydratase: CSK29544_00741.
  (Gal)1 (GlcNAc)2 (S)1 <=> (Gal)1 (GlcNAc)1 (S)1. G13074 + H2O <=> G01391 + N-Acetyl-D-glucosamine (R07809, EC 3.2.1.52). Catalysed by hexosaminidase: CSK29544_03951.
  (Gal)1 (GlcNAc)2 (S)2 <=> (Gal)1 (GlcNAc)1 (S)1. G13073 + H2O <=> G01391 + N-Acetyl-D-glucosamine 6-sulfate (R07810, EC 3.2.1.52). Catalysed by hexosaminidase: CSK29544_03951.
  7,8-Dihydroneopterin 3'-triphosphate <=> 6-Pyruvoyltetrahydropterin. 7,8-Dihydroneopterin 3'-triphosphate <=> 6-Pyruvoyltetrahydropterin + Triphosphate (R04286, EC 4.2.3.12). Catalysed by 6-pyruvoyltetrahydropterin/6-carboxytetrahydropterin synthase: CSK29544_01779.
  N-Acetyl-D-mannosamine <=> N-Acetyl-D-mannosamine 6-phosphate. ATP + N-Acetyl-D-mannosamine <=> ADP + N-Acetyl-D-mannosamine 6-phosphate (R02705, EC 2.7.1.60). Catalysed by N-acylmannosamine kinase: CSK29544_00587.
  Ammonia <=> L-Glutamine. ATP + L-Glutamate + Ammonia <=> ADP + Orthophosphate + L-Glutamine (R00253, EC 6.3.1.2). Catalysed by glutamine synthetase: CSK29544_00977.
  (2R)-3-Sulfolactate <=> 3-Sulfopyruvate. (2R)-3-Sulfolactate + NAD+ <=> 3-Sulfopyruvate + NADH + H+ (R07136, EC 1.1.1.37). Catalysed by malate dehydrogenase: CSK29544_00599.
  3-Oxopropanoate <=> Acetyl-CoA. 3-Oxopropanoate + CoA + NAD+ <=> Acetyl-CoA + CO2 + NADH + H+ (R00705, EC 1.2.1.18, 1.2.1.27). Catalysed by malonate-semialdehyde dehydrogenase (acetylating) / methylmalonate-semialdehyde dehydrogenase: CSK29544_04266.
  3-Oxopropanoate <=> Acetyl-CoA. 3-Oxopropanoate + CoA + NADP+ <=> Acetyl-CoA + CO2 + NADPH + H+ (R00706, EC 1.2.1.18). Catalysed by malonate-semialdehyde dehydrogenase (acetylating) / methylmalonate-semialdehyde dehydrogenase: CSK29544_04266.
  O-Phospho-L-homoserine <=> L-Threonine. O-Phospho-L-homoserine + H2O <=> L-Threonine + Orthophosphate (R01466, EC 4.2.3.1). Catalysed by threonine synthase: CSK29544_00264.
  Reduced FMN <=> FMN. Reduced FMN + NAD+ <=> FMN + NADH + H+ (R05705, EC 1.5.1.41). Catalysed by NAD(P)H-flavin reductase: CSK29544_00678.
  L-Ribulose 5-phosphate <=> D-Xylulose 5-phosphate (R05850, EC 5.1.3.4). Catalysed by L-ribulose-5-phosphate 4-epimerase: CSK29544_00211.
  1-Dephospho-KDO2-lipid A <=> 1-PEtN-KDO2-lipid A. Phosphatidylethanolamine + 1-Dephospho-KDO2-lipid A <=> Diacylglycerol + 1-PEtN-KDO2-lipid A (R12202, EC 2.7.8.43). Catalysed by lipid A ethanolaminephosphotransferase: CSK29544_03293.
  L-Serine <=> Pyruvate. L-Serine <=> Pyruvate + Ammonia (R00220, EC 4.3.1.17, 4.3.1.19). Catalysed by L-serine dehydratase: CSK29544_01759, CSK29544_02742; threonine dehydratase: CSK29544_00741.
  8-Amino-7-(carboxyamino)nonanoate <=> Dethiobiotin. 8-Amino-7-(carboxyamino)nonanoate + ATP <=> Dethiobiotin + ADP + Orthophosphate (R12934, EC 6.3.3.3). Catalysed by dethiobiotin synthetase: CSK29544_03051, CSK29544_03872.
  Decaprenol phosphate + UDP-N-acetyl-D-glucosamine <=> GlcNAc-pyrophosphoryldecaprenol. UDP-N-acetyl-D-glucosamine + Decaprenol phosphate <=> UMP + GlcNAc-pyrophosphoryldecaprenol (R12075, EC 2.7.8.35). Catalysed by UDP-GlcNAc:undecaprenyl-phosphate/decaprenyl-phosphate GlcNAc-1-phosphate transferase: CSK29544_00732.
  S-Adenosyl-L-methionine <=> S-Adenosyl-L-homocysteine. S-Adenosyl-L-methionine + DNA cytosine <=> S-Adenosyl-L-homocysteine + 5-Methylcytosine in DNA (R04858, EC 2.1.1.37). Catalysed by DNA (cytosine-5)-methyltransferase 1: CSK29544_02120, CSK29544_02567, CSK29544_03000.
  1D-myo-Inositol 3-phosphate <=> myo-Inositol. 1D-myo-Inositol 3-phosphate + H2O <=> myo-Inositol + Orthophosphate (R01187, EC 3.1.3.25). Catalysed by myo-inositol-1(or 4)-monophosphatase: CSK29544_01928.
  6-Phospho-D-gluconate <=> 2-Dehydro-3-deoxy-6-phospho-D-gluconate. 6-Phospho-D-gluconate <=> 2-Dehydro-3-deoxy-6-phospho-D-gluconate + H2O (R02036, EC 4.2.1.12). Catalysed by phosphogluconate dehydratase: CSK29544_02700.
  (S)-Malate <=> Pyruvate + CO2. (S)-Malate + NADP+ <=> Pyruvate + CO2 + NADPH + H+ (R00216, EC 1.1.1.40). Catalysed by malate dehydrogenase (oxaloacetate-decarboxylating)(NADP+): CSK29544_02002.
  sn-Glycerol 3-phosphate <=> 1-Acyl-sn-glycerol 3-phosphate. sn-Glycerol 3-phosphate + Acyl-CoA <=> 1-Acyl-sn-glycerol 3-phosphate + CoA (R00851, EC 2.3.1.15). Catalysed by glycerol-3-phosphate O-acyltransferase: CSK29544_01368.
  1-Acyl-sn-glycerol 3-phosphate <=> Phosphatidate. Phosphatidate + CoA <=> 1-Acyl-sn-glycerol 3-phosphate + Acyl-CoA (R02241, EC 2.3.1.51). Catalysed by 1-acyl-sn-glycerol-3-phosphate acyltransferase: CSK29544_01647.
  (S)-1-Pyrroline-5-carboxylate <=> L-Proline. L-Proline + NAD+ <=> (S)-1-Pyrroline-5-carboxylate + NADH + H+ (R01248, EC 1.5.1.2). Catalysed by pyrroline-5-carboxylate reductase: CSK29544_04193.
  Canthaxanthin <=> Phoenicoxanthin. Canthaxanthin + 2 Reduced ferredoxin + H+ + Oxygen <=> Phoenicoxanthin + 2 Oxidized ferredoxin + H2O (R07568, EC 1.14.15.24). Catalysed by beta-carotene 3-hydroxylase: CSK29544_01596.
  Phoenicoxanthin <=> Astaxanthin. Phoenicoxanthin + 2 Reduced ferredoxin + H+ + Oxygen <=> Astaxanthin + 2 Oxidized ferredoxin + H2O (R07572, EC 1.14.15.24). Catalysed by beta-carotene 3-hydroxylase: CSK29544_01596.
  1,6-Anhydro-N-acetyl-beta-muramate <=> N-Acetylmuramic acid 6-phosphate. ATP + 1,6-Anhydro-N-acetyl-beta-muramate + H2O <=> ADP + N-Acetylmuramic acid 6-phosphate (R12755, EC 2.7.1.170). Catalysed by anhydro-N-acetylmuramic acid kinase: CSK29544_03284.
  Prephenate <=> L-Arogenate. Oxaloacetate + L-Arogenate <=> L-Aspartate + Prephenate (R01731, EC 2.6.1.57). Catalysed by aromatic-amino-acid transaminase: CSK29544_01381.
  Pectin <=> Pectate. Pectin + n H2O <=> n Methanol + Pectate (R02362, EC 3.1.1.11). Catalysed by pectinesterase: CSK29544_03879.
  L-Ornithine <=> D-Ornithine (R00672, EC 5.1.1.10). Catalysed by amino-acid racemase: CSK29544_01720.
  L-Arogenate <=> L-Phenylalanine. L-Arogenate <=> L-Phenylalanine + H2O + CO2 (R00691, EC 4.2.1.51). Catalysed by chorismate mutase / prephenate dehydratase: CSK29544_01873.
  N-Acetyl-D-glucosamine <=> N-Acetyl-D-glucosamine 6-phosphate. ATP + N-Acetyl-D-glucosamine <=> ADP + N-Acetyl-D-glucosamine 6-phosphate (R01201, EC 2.7.1.59). Catalysed by N-acetylglucosamine kinase: CSK29544_03572.
  L-Ornithine <=> Putrescine. L-Ornithine <=> Putrescine + CO2 (R00670, EC 4.1.1.17). Catalysed by ornithine decarboxylase: CSK29544_01572, CSK29544_03942.
  Nitrate <=> Nitrite. Nitrate + Hydroquinone <=> Nitrite + Quinone + H2O (R09497, EC 1.7.5.1). Catalysed by nitrate reductase / nitrite oxidoreductase, alpha subunit: CSK29544_02822; nitrate reductase / nitrite oxidoreductase, beta subunit: CSK29544_02823; nitrate reductase gamma subunit: CSK29544_02825.
  Hexadecanoic acid <=> Palmitoyl-CoA. ATP + Hexadecanoic acid + CoA <=> AMP + Palmitoyl-CoA + Diphosphate (R01280, EC 6.2.1.3). Catalysed by long-chain-fatty-acid---CoA ligase: CSK29544_02758.
  Ubiquinone + NADH + H+ => Ubiquinol + NAD+. Ubiquinone + NADH + H+ + 4 H+ <=> Ubiquinol + NAD+ + 4 H+ (R11945, EC 7.1.1.2). Catalysed by NADH-quinone oxidoreductase subunit A: CSK29544_02239; NADH-quinone oxidoreductase subunit B: CSK29544_02240; NADH-quinone oxidoreductase subunit E: CSK29544_02242; NADH-quinone oxidoreductase subunit F: CSK29544_02243; NADH-quinone oxidoreductase subunit G: CSK29544_02244; NADH-quinone oxidoreductase subunit H: CSK29544_02245; NADH-quinone oxidoreductase subunit I: CSK29544_02246; NADH-quinone oxidoreductase subunit J: CSK29544_02247; NADH-quinone oxidoreductase subunit K: CSK29544_02248; NADH-quinone oxidoreductase subunit L: CSK29544_02249; NADH-quinone oxidoreductase subunit M: CSK29544_02250; NADH-quinone oxidoreductase subunit N: CSK29544_02251; NADH-quinone oxidoreductase subunit C/D: CSK29544_02241.
  D-Ribose 5-phosphate <=> 5-Phospho-alpha-D-ribose 1-diphosphate. ATP + D-Ribose 5-phosphate <=> AMP + 5-Phospho-alpha-D-ribose 1-diphosphate (R01049, EC 2.7.6.1). Catalysed by ribose-phosphate pyrophosphokinase: CSK29544_01267, CSK29544_02796.
  2-Oxoadipate <=> Glutaryl-CoA. 2-Oxoadipate + CoA + NAD+ <=> Glutaryl-CoA + CO2 + NADH + H+ (R01933, EC 1.2.1.-). Catalysed by dihydrolipoyl dehydrogenase: CSK29544_00143; 2-oxoglutarate dehydrogenase E2 component (dihydrolipoamide succinyltransferase): CSK29544_03916.
  Malonyl-[acyl-carrier protein] + Hexadecanoyl-[acp] <=> 3-Oxostearoyl-[acp]. Hexadecanoyl-[acp] + Malonyl-[acyl-carrier protein] <=> 3-Oxostearoyl-[acp] + Acyl-carrier protein + CO2 (R07762, EC 2.3.1.179, 2.3.1.41). Catalysed by 3-oxoacyl-[acyl-carrier-protein] synthase I: CSK29544_02201; 3-oxoacyl-[acyl-carrier-protein] synthase II: CSK29544_03598.
  3-Oxostearoyl-[acp] <=> (3R)-3-Hydroxyoctadecanoyl-[acyl-carrier protein]. 3-Oxostearoyl-[acp] + NADPH + H+ <=> (3R)-3-Hydroxyoctadecanoyl-[acyl-carrier protein] + NADP+ (R07763, EC 1.1.1.100). Catalysed by 3-oxoacyl-[acyl-carrier protein] reductase: CSK29544_03600.
  (3R)-3-Hydroxyoctadecanoyl-[acyl-carrier protein] <=> (2E)-Octadecenoyl-[acp]. (3R)-3-Hydroxyoctadecanoyl-[acyl-carrier protein] <=> (2E)-Octadecenoyl-[acp] + H2O (R07764, EC 2.3.1.-, 4.2.1.-). Catalysed by 3-hydroxyacyl-[acyl-carrier-protein] dehydratase: CSK29544_00088.
  (2E)-Octadecenoyl-[acp] <=> Octadecanoyl-[acyl-carrier protein]. (2E)-Octadecenoyl-[acp] + NADH + H+ <=> Octadecanoyl-[acyl-carrier protein] + NAD+ (R07765, EC 1.3.1.9). Catalysed by enoyl-[acyl-carrier protein] reductase I: CSK29544_02890.
  Octanoic acid <=> [Lipoyl-carrier protein E2]-N6-octanoyl-L-lysine. ATP + Octanoic acid + Lipoyl-carrier protein E2 <=> [Lipoyl-carrier protein E2]-N6-octanoyl-L-lysine + AMP + Diphosphate (R12429, EC 6.3.1.20). Catalysed by lipoate---protein ligase: CSK29544_00302.
  Retinol <=> Retinal. Retinol + NAD+ <=> Retinal + NADH + H+ (R02124, EC 1.1.1.1). Catalysed by S-(hydroxymethyl)glutathione dehydrogenase / alcohol dehydrogenase: CSK29544_02970; alcohol dehydrogenase, propanol-preferring: CSK29544_02938.
  Links beta-Carotene and Zeaxanthin. beta-Carotene + 4 Reduced ferredoxin + 2 H+ + 2 Oxygen <=> Zeaxanthin + 4 Oxidized ferredoxin + 2 H2O (R09747, EC 1.14.15.24). Catalysed by beta-carotene 3-hydroxylase: CSK29544_01596.
  CoA <=> Acyl-carrier protein. CoA + Apo-[acyl-carrier protein] <=> Adenosine 3',5'-bisphosphate + Acyl-carrier protein (R01625, EC 2.7.8.7). Catalysed by holo-[acyl-carrier protein] synthase: CSK29544_01906; enterobactin synthetase component D / holo-[acyl-carrier protein] synthase: CSK29544_04018.
  Acyl-carrier protein <=> Pantetheine 4'-phosphate. Acyl-carrier protein + H2O <=> Pantetheine 4'-phosphate + Apo-[acyl-carrier protein] (R01623, EC 3.1.4.14). Catalysed by acyl carrier protein phosphodiesterase: CSK29544_04173.
  Pantetheine 4'-phosphate <=> Dephospho-CoA. Dephospho-CoA + H2O <=> Pantetheine 4'-phosphate + AMP (R03036, EC 3.6.1.9). Catalysed by nucleoside triphosphate diphosphatase: CSK29544_01770.
  (S)-3-Hydroxybutanoyl-CoA <=> (R)-3-Hydroxybutanoyl-CoA (R03276, EC 5.1.2.3). Catalysed by 3-hydroxyacyl-CoA dehydrogenase / enoyl-CoA hydratase / 3-hydroxybutyryl-CoA epimerase: CSK29544_02191; 3-hydroxyacyl-CoA dehydrogenase / enoyl-CoA hydratase / 3-hydroxybutyryl-CoA epimerase / enoyl-CoA isomerase: CSK29544_00675.
  3-Oxopropanoate <=> beta-Alanine. beta-Alanine + 2-Oxoglutarate <=> 3-Oxopropanoate + L-Glutamate (R00908, EC 2.6.1.19). Catalysed by 4-aminobutyrate aminotransferase: CSK29544_01174; 4-aminobutyrate aminotransferase / (S)-3-amino-2-methylpropionate transaminase / 5-aminovalerate transaminase: CSK29544_02520.
  Propanoyl-CoA <=> Propanoyl phosphate. Propanoyl-CoA + Orthophosphate <=> Propanoyl phosphate + CoA (R00921, EC 2.3.1.8). Catalysed by phosphate acetyltransferase: CSK29544_02230.
  Propanoyl-CoA <=> 2-Methylacetoacetyl-CoA. Propanoyl-CoA + Acetyl-CoA <=> CoA + 2-Methylacetoacetyl-CoA (R00927, EC 2.3.1.16). Catalysed by acetyl-CoA acyltransferase: CSK29544_00676, CSK29544_02190.
  2,5-Dichloro-4-oxohex-2-enedioate <=> 2,5-Dichloro-carboxymethylenebut-2-en-4-olide. 2,5-Dichloro-carboxymethylenebut-2-en-4-olide + H2O <=> 2,5-Dichloro-4-oxohex-2-enedioate (R06835, EC 3.1.1.45). Catalysed by carboxymethylenebutenolidase: CSK29544_00691.
  Fumarate <=> L-Aspartate. L-Aspartate <=> Fumarate + Ammonia (R00490, EC 4.3.1.1). Catalysed by aspartate ammonia-lyase: CSK29544_01426.
  L-Glutamate <=> L-Glutamine. L-Glutamine + H2O <=> L-Glutamate + Ammonia (R00256, EC 3.5.1.2, 6.3.5.5). Catalysed by glutaminase: CSK29544_03103; carbamoyl-phosphate synthase large subunit: CSK29544_00228; carbamoyl-phosphate synthase small subunit: CSK29544_00229.
  2-Oxoglutaramate <=> 2-Oxoglutarate. 2-Oxoglutaramate + H2O <=> 2-Oxoglutarate + Ammonia (R00269, EC 3.5.1.3). Catalysed by omega-amidase: CSK29544_00055.
  L-Glutamate <=> D-Glutamate (R00260, EC 5.1.1.3). Catalysed by glutamate racemase: CSK29544_00749.
  2-Oxoglutarate <=> L-Glutamate. 2 L-Glutamate + NADP+ <=> L-Glutamine + 2-Oxoglutarate + NADPH + H+ (R00114, EC 1.4.1.13). Catalysed by glutamate synthase (NADPH) large chain: CSK29544_00580; glutamate synthase (NADPH) small chain: CSK29544_00581.
  L-Glutamate <=> (S)-1-Pyrroline-5-carboxylate. (S)-1-Pyrroline-5-carboxylate + NAD+ + 2 H2O <=> L-Glutamate + NADH + H+ (R00707, EC 1.2.1.88). Catalysed by RHH-type transcriptional regulator, proline utilization regulon repressor / proline dehydrogenase / delta 1-pyrroline-5-carboxylate dehydrogenase: CSK29544_03668.
  Glyoxylate <=> Glycolate. Glycolate + NADP+ <=> Glyoxylate + NADPH + H+ (R00465, EC 1.1.1.79). Catalysed by glyoxylate/hydroxypyruvate/2-ketogluconate reductase: CSK29544_01096; glyoxylate/hydroxypyruvate reductase: CSK29544_03653.
  (4R)-4-Hydroxy-2-oxoglutarate <=> L-erythro-4-Hydroxyglutamate. L-erythro-4-Hydroxyglutamate + 2-Oxoglutarate <=> (4R)-4-Hydroxy-2-oxoglutarate + L-Glutamate (R05052, EC 2.6.1.1). Catalysed by aspartate aminotransferase: CSK29544_03722.
  L-erythro-4-Hydroxyglutamate <=> L-1-Pyrroline-3-hydroxy-5-carboxylate. L-1-Pyrroline-3-hydroxy-5-carboxylate + NAD+ + 2 H2O <=> L-erythro-4-Hydroxyglutamate + NADH + H+ (R04444, EC 1.2.1.88). Catalysed by RHH-type transcriptional regulator, proline utilization regulon repressor / proline dehydrogenase / delta 1-pyrroline-5-carboxylate dehydrogenase: CSK29544_03668.
  L-erythro-4-Hydroxyglutamate <=> L-1-Pyrroline-3-hydroxy-5-carboxylate. L-1-Pyrroline-3-hydroxy-5-carboxylate + NADP+ + 2 H2O <=> L-erythro-4-Hydroxyglutamate + NADPH + H+ (R04445, EC 1.2.1.88). Catalysed by RHH-type transcriptional regulator, proline utilization regulon repressor / proline dehydrogenase / delta 1-pyrroline-5-carboxylate dehydrogenase: CSK29544_03668.
  L-erythro-4-Hydroxyglutamate <=> L-4-Hydroxyglutamate semialdehyde. L-erythro-4-Hydroxyglutamate + NADH + H+ <=> L-4-Hydroxyglutamate semialdehyde + NAD+ + H2O (R05051, EC 1.2.1.88). Catalysed by RHH-type transcriptional regulator, proline utilization regulon repressor / proline dehydrogenase / delta 1-pyrroline-5-carboxylate dehydrogenase: CSK29544_03668.
  Glycolaldehyde <=> Glycolate. Glycolaldehyde + NAD+ + H2O <=> Glycolate + NADH + H+ (R01333, EC 1.2.1.21). Catalysed by lactaldehyde dehydrogenase / glycolaldehyde dehydrogenase: CSK29544_02961.
  Pyridoxine <=> Pyridoxine phosphate. ATP + Pyridoxine <=> ADP + Pyridoxine phosphate (R01909, EC 2.7.1.35). Catalysed by pyridoxine kinase: CSK29544_03280.
  Glycine <=> L-2-Amino-3-oxobutanoic acid. Acetyl-CoA + Glycine <=> CoA + L-2-Amino-3-oxobutanoic acid (R00371, EC 2.3.1.29). Catalysed by glycine C-acetyltransferase: CSK29544_01035.
  Glycine <=> L-Threonine. L-Threonine <=> Glycine + Acetaldehyde (R00751, EC 4.1.2.48). Catalysed by threonine aldolase: CSK29544_03773.
  L-Threonine <=> L-2-Amino-3-oxobutanoic acid. L-Threonine + NAD+ <=> L-2-Amino-3-oxobutanoic acid + NADH + H+ (R01465, EC 1.1.1.103). Catalysed by threonine 3-dehydrogenase: CSK29544_01036.
  Ammonia <=> Hydroxylamine. Ammonia + NAD+ + H2O <=> Hydroxylamine + NADH + H+ (R00143, EC 1.7.99.1). Catalysed by hydroxylamine reductase: CSK29544_03770.
  Ammonia <=> Carbamoyl phosphate. ATP + Ammonia + HCO3- <=> ADP + Carbamoyl phosphate + H2O (R00150, EC 2.7.2.2). Catalysed by carbamate kinase: CSK29544_00405.
  Pyruvate <=> (S)-Lactate. (S)-Lactate + 2 Ferricytochrome c <=> Pyruvate + 2 Ferrocytochrome c + 2 H+ (R00196, EC 1.1.2.3). Catalysed by L-lactate dehydrogenase (cytochrome): CSK29544_00822.
  Acetate <=> Acetyl adenylate. ATP + Acetate <=> Diphosphate + Acetyl adenylate (R00316, EC 6.2.1.1). Catalysed by acetyl-CoA synthetase: CSK29544_01404.
  Acetyl adenylate <=> Acetyl-CoA. Acetyl adenylate + CoA <=> AMP + Acetyl-CoA (R00236, EC 6.2.1.1). Catalysed by acetyl-CoA synthetase: CSK29544_01404.
  Acetaldehyde <=> Acetate. Acetaldehyde + NADP+ + H2O <=> Acetate + NADPH + H+ (R00711, EC 1.2.1.-). Catalysed by aldehyde dehydrogenase: CSK29544_02937.
  Methylphosphonate <=> alpha-D-Ribose 1-methylphosphonate 5-triphosphate. ATP + Methylphosphonate <=> alpha-D-Ribose 1-methylphosphonate 5-triphosphate + Adenine (R10185, EC 2.7.8.37). Catalysed by alpha-D-ribose 1-methylphosphonate 5-triphosphate synthase subunit PhnH: CSK29544_01397.
  Methylglyoxal <=> Pyruvate. Methylglyoxal + NAD+ + H2O <=> Pyruvate + NADH + H+ (R00203, EC 1.2.1.22). Catalysed by lactaldehyde dehydrogenase / glycolaldehyde dehydrogenase: CSK29544_02961.
  Acetyl phosphate <=> Acetate. Acetyl phosphate + H2O <=> Acetate + Orthophosphate (R00317, EC 3.6.1.7). Catalysed by acylphosphatase: CSK29544_03689.
  Pyruvate <=> Acetyl-CoA. Acetyl-CoA + Formate <=> CoA + Pyruvate (R00212, EC 2.3.1.54). Catalysed by formate C-acetyltransferase: CSK29544_03748.
  Pyruvate <=> (S)-Lactate. (S)-Lactate + NAD+ <=> Pyruvate + NADH + H+ (R00703, EC 1.1.1.27). Catalysed by L-lactate dehydrogenase: CSK29544_03098.
  Pyruvate <=> (R)-Lactate. (R)-Lactate + NAD+ <=> Pyruvate + NADH + H+ (R00704, EC 1.1.1.28). Catalysed by D-lactate dehydrogenase (quinone): CSK29544_02429; D-lactate dehydrogenase: CSK29544_02945.
  Pyruvate <=> L-Cysteine. L-Cysteine + H2O <=> Hydrogen sulfide + Pyruvate + Ammonia (R00782, EC 4.4.1.1, 4.4.1.13). Catalysed by cystathionine gamma-lyase: CSK29544_04052; cysteine-S-conjugate beta-lyase: CSK29544_01547; cysteine-S-conjugate beta-lyase: CSK29544_02675, CSK29544_03265.
  L-Cystine <=> Thiocysteine. L-Cystine + H2O <=> Pyruvate + Ammonia + Thiocysteine (R02408, EC 4.4.1.1, 4.4.1.13). Catalysed by cystathionine gamma-lyase: CSK29544_04052; cysteine-S-conjugate beta-lyase: CSK29544_01547; cysteine-S-conjugate beta-lyase: CSK29544_02675, CSK29544_03265.
  L-Cysteate <=> 3-Sulfopyruvate. L-Cysteate + 2-Oxoglutarate <=> 3-Sulfopyruvate + L-Glutamate (R02433, EC 2.6.1.1). Catalysed by aspartate aminotransferase: CSK29544_03722.
  D-Alanine <=> D-Alanyl-D-alanine. ATP + 2 D-Alanine <=> ADP + Orthophosphate + D-Alanyl-D-alanine (R01150, EC 6.3.2.4). Catalysed by D-alanine-D-alanine ligase: CSK29544_00178, CSK29544_04199.
  Pyruvate <=> Mercaptopyruvate. Mercaptopyruvate + Thioredoxin <=> Hydrogen sulfide + Pyruvate + Thioredoxin disulfide (R03105, EC 2.8.1.2). Catalysed by thiosulfate/3-mercaptopyruvate sulfurtransferase: CSK29544_01944.
  L-Cysteine <=> D-Cysteine (R00903, EC 5.1.1.10). Catalysed by amino-acid racemase: CSK29544_01720.
  D-Cysteine <=> Pyruvate. D-Cysteine + H2O <=> Hydrogen sulfide + Ammonia + Pyruvate (R01874, EC 4.4.1.15). Catalysed by D-cysteine desulfhydrase: CSK29544_02621.
  Pyruvate <=> Acetate. Pyruvate + Ubiquinone + H2O <=> Acetate + Ubiquinol + CO2 (R03145, EC 1.2.5.1). Catalysed by pyruvate dehydrogenase (quinone): CSK29544_01882, CSK29544_03772.
  3-Sulfinylpyruvate <=> 3-Sulfino-L-alanine. 3-Sulfino-L-alanine + 2-Oxoglutarate <=> 3-Sulfinylpyruvate + L-Glutamate (R02619, EC 2.6.1.1). Catalysed by aspartate aminotransferase: CSK29544_03722.
  L-Cysteine + [Enzyme]-cysteine <=> [Enzyme]-S-sulfanylcysteine. [Enzyme]-cysteine + L-Cysteine <=> [Enzyme]-S-sulfanylcysteine + L-Alanine (R07460, EC 2.8.1.7). Catalysed by cysteine desulfurase: CSK29544_01932.
  Pyruvate <=> (R)-Lactate. (R)-Lactate + Quinone <=> Pyruvate + Hydroquinone (R11591, EC 1.1.5.12). Catalysed by D-lactate dehydrogenase (quinone): CSK29544_02429.
  Mercaptopyruvate <=> L-Cysteine. L-Cysteine + 2-Oxoglutarate <=> Mercaptopyruvate + Glutamate (R00896, EC 2.6.1.1). Catalysed by aspartate aminotransferase: CSK29544_03722.
  Methylglyoxal <=> Hydroxyacetone. Methylglyoxal + NADPH + H+ <=> Hydroxyacetone + NADP+ (R02528, EC 1.1.1.-). Catalysed by NADP-dependent alcohol dehydrogenase: CSK29544_01543.
  Phosphoenolpyruvate <=> Pyruvate. Nucleoside triphosphate + Pyruvate <=> NDP + Phosphoenolpyruvate (R02320, EC 2.7.1.40). Catalysed by pyruvate kinase: CSK29544_02696, CSK29544_03378.
  Oxaloacetate <=> L-Aspartate. L-Aspartate + H2O + Oxygen <=> Oxaloacetate + Ammonia + Hydrogen peroxide (R00357, EC 1.4.3.16). Catalysed by L-aspartate oxidase: CSK29544_01895.
  2-Oxoglutarate <=> Succinyl-CoA. 2-Oxoglutarate + CoA + NAD+ <=> Succinyl-CoA + CO2 + NADH + H+ (R08549, EC 1.2.1.105). Catalysed by 2-oxoglutarate dehydrogenase E1 component: CSK29544_03917; dihydrolipoyl dehydrogenase: CSK29544_00143; 2-oxoglutarate dehydrogenase E2 component (dihydrolipoamide succinyltransferase): CSK29544_03916.
  D-Glutamate <=> D-Glutamine. D-Glutamine + H2O <=> D-Glutamate + Ammonia (R01579, EC 3.5.1.2). Catalysed by glutaminase: CSK29544_03103.
  L-Glutamine <=> D-Glutamine (R00579, EC 5.1.1.10). Catalysed by amino-acid racemase: CSK29544_01720.
  4-Hydroxybutanoic acid <=> Succinate semialdehyde. 4-Hydroxybutanoic acid + NAD+ <=> Succinate semialdehyde + NADH + H+ (R01644, EC 1.1.1.61). Catalysed by 4-hydroxybutyrate dehydrogenase / sulfolactaldehyde 3-reductase: CSK29544_00987.
  2-Methylprop-2-enoyl-CoA <=> (S)-3-Hydroxyisobutyryl-CoA. 2-Methylprop-2-enoyl-CoA + H2O <=> (S)-3-Hydroxyisobutyryl-CoA (R04224, EC 4.2.1.17). Catalysed by 3-hydroxyacyl-CoA dehydrogenase / enoyl-CoA hydratase / 3-hydroxybutyryl-CoA epimerase: CSK29544_02191; 3-hydroxyacyl-CoA dehydrogenase / enoyl-CoA hydratase / 3-hydroxybutyryl-CoA epimerase / enoyl-CoA isomerase: CSK29544_00675.
  (S)-Methylmalonate semialdehyde <=> Propanoyl-CoA. (S)-Methylmalonate semialdehyde + CoA + NAD+ <=> Propanoyl-CoA + CO2 + NADH + H+ (R00935, EC 1.2.1.27). Catalysed by malonate-semialdehyde dehydrogenase (acetylating) / methylmalonate-semialdehyde dehydrogenase: CSK29544_04266.
  (S)-Methylmalonate semialdehyde <=> L-3-Aminoisobutanoate. L-3-Aminoisobutanoate + 2-Oxoglutarate <=> (S)-Methylmalonate semialdehyde + L-Glutamate (R04188, EC 2.6.1.22). Catalysed by 4-aminobutyrate aminotransferase / (S)-3-amino-2-methylpropionate transaminase / 5-aminovalerate transaminase: CSK29544_02520.
  (9Z,12Z,15Z)-Octadecatrienoic acid <=> Phosphatidylcholine. Phosphatidylcholine + H2O <=> 1-Acyl-sn-glycero-3-phosphocholine + (9Z,12Z,15Z)-Octadecatrienoic acid (R07859, EC 3.1.1.4). Catalysed by phospholipase A1/A2: CSK29544_00700.
  (9Z,12Z,15Z)-Octadecatrienoic acid <=> Phosphatidylcholine. Phosphatidylcholine + H2O <=> 2-Acyl-sn-glycero-3-phosphocholine + (9Z,12Z,15Z)-Octadecatrienoic acid (R07860, EC 3.1.1.32). Catalysed by phospholipase A1/A2: CSK29544_00700.
  D-Phenylalanine <=> Phenylpyruvate. D-Phenylalanine + H2O + Quinone <=> Phenylpyruvate + Ammonia + Hydroquinone (R01374, EC 1.4.5.1). Catalysed by D-amino-acid dehydrogenase: CSK29544_02772.
  L-Phenylalanine <=> N-Acetyl-L-phenylalanine. Acetyl-CoA + L-Phenylalanine <=> CoA + N-Acetyl-L-phenylalanine (R00693, EC 2.3.1.53). Catalysed by L-phenylalanine/L-methionine N-acetyltransferase: CSK29544_01190.
  L-Phenylalanine <=> 2-Phenylacetamide. L-Phenylalanine + Oxygen <=> 2-Phenylacetamide + CO2 (R00698, EC 1.11.1.21). Catalysed by catalase-peroxidase: CSK29544_01642.
